AGORA2 Sarcina nov ERR1022347: Purine synthesis
Organism: Sarcina nov ERR1022347
11 reactions and 9 genes.

- N6-(1,2-Dicarboxyethyl)-AMP <-> AMP + Fumarate in the cytosol. adenylsuccinate lyase (EC 4.3.2.2), encoded by ERR1022347.contigs.RAST.CDS.1185.
- (S)-2-[5-Amino-1-(5-phospho-D-ribosyl)imidazole-4-carboxamido]succinate <-> 5-Amino-1-(5-Phospho-D-ribosyl)imidazole-4-carboxamide + Fumarate in the cytosol. adenylosuccinate lyase (EC 4.3.2.2), encoded by ERR1022347.contigs.RAST.CDS.1185.
- 10-Formyltetrahydrofolate + 5-Amino-1-(5-Phospho-D-ribosyl)imidazole-4-carboxamide <-> 5-Formamido-1-(5-phospho-D-ribosyl)imidazole-4-carboxamide + 5,6,7,8-Tetrahydrofolate in the cytosol. Phosphoribosylaminoimidazolecarboxamide Formyltransferase (EC 2.1.2.3), encoded by ERR1022347.contigs.RAST.CDS.2857 and ERR1022347.contigs.RAST.CDS.2857.
- Water + IMP <-> 5-Formamido-1-(5-phospho-D-ribosyl)imidazole-4-carboxamide in the cytosol. IMP Cyclohydrolase (EC 2.1.2.3, 3.5.4.10), encoded by ERR1022347.contigs.RAST.CDS.2857 and ERR1022347.contigs.RAST.CDS.2857.
- L-glutamine + Water + 5-Phospho-alpha-D-ribose 1-diphosphate -> L-glutamate + Diphosphate + 5-Phospho-beta-D-ribosylamine in the cytosol. Glutamine Phosphoribosyldiphosphate Amidotransferase (EC 2.4.2.14), encoded by ERR1022347.contigs.RAST.CDS.2860.
- ATP + Glycine + 5-Phospho-beta-D-ribosylamine -> ADP + N1-(5-Phospho-D-ribosyl)glycinamide + proton + hydrogenphosphate in the cytosol. phosphoribosylglycinamide synthetase (EC 6.3.4.13), encoded by ERR1022347.contigs.RAST.CDS.2856.
- 10-Formyltetrahydrofolate + N1-(5-Phospho-D-ribosyl)glycinamide -> N2-Formyl-N1-(5-phospho-D-ribosyl)glycinamide + proton + 5,6,7,8-Tetrahydrofolate in the cytosol. phosphoribosylglycinamide formyltransferase, irreversible (EC 2.1.2.2), encoded by ERR1022347.contigs.RAST.CDS.2858.
- ATP + N2-Formyl-N1-(5-phospho-D-ribosyl)glycinamide + L-glutamine + Water -> ADP + 2-(Formamido)-N1-(5-phospho-D-ribosyl)acetamidine + L-glutamate + proton + hydrogenphosphate in the cytosol. Phosphoribosylformylglycinamidine Synthase (EC 6.3.5.3), encoded by unknown gene and ERR1022347.contigs.RAST.CDS.2863 and ERR1022347.contigs.RAST.CDS.2863.
- ATP + 2-(Formamido)-N1-(5-phospho-D-ribosyl)acetamidine -> ADP + 5-amino-1-(5-phospho-D-ribosyl)imidazole + 2 proton + hydrogenphosphate in the cytosol. phosphoribosylaminoimidazole synthase (EC 6.3.3.1), encoded by ERR1022347.contigs.RAST.CDS.2859.
- 5-amino-1-(5-phospho-D-ribosyl)imidazole + ATP + Bicarbonate -> 5-amino-1-(5-phospho-D-ribosyl)imidazole-4-carboxylate + ADP + proton + hydrogenphosphate in the cytosol. Phosphoribosylaminoimidazole carboxylase (EC 4.1.1.21), encoded by unknown gene and ERR1022347.contigs.RAST.CDS.2862.
- 5-amino-1-(5-phospho-D-ribosyl)imidazole-4-carboxylate + L-aspartate + ATP -> (S)-2-[5-Amino-1-(5-phospho-D-ribosyl)imidazole-4-carboxamido]succinate + ADP + proton + hydrogenphosphate in the cytosol. phosphoribosylaminoimidazolesuccinocarboxamide synthase (EC 6.3.2.6), encoded by ERR1022347.contigs.RAST.CDS.2861.

Genes: ERR1022347.contigs.RAST.CDS.1185, ERR1022347.contigs.RAST.CDS.2857, ERR1022347.contigs.RAST.CDS.2862, ERR1022347.contigs.RAST.CDS.2858, ERR1022347.contigs.RAST.CDS.2860, ERR1022347.contigs.RAST.CDS.2856, ERR1022347.contigs.RAST.CDS.2859, ERR1022347.contigs.RAST.CDS.2861, ERR1022347.contigs.RAST.CDS.2863